Metabolic pathways - Herbaspirillum sp. meg3 (part 2 of 8)
KEGG pathway hee01100
Organism: Herbaspirillum sp. meg3 (Prokaryotes > Bacteria > Betaproteobacteria > Herbaspirillum)
Projected from a reference pathway through KEGG orthologs, so not all of it need apply to this organism.

## Heme biosynthesis, plants and bacteria, glutamate => heme (module M00121, complete in this genome)
(7) Uroporphyrinogen III <=> Coproporphyrinogen III. Uroporphyrinogen III <=> Coproporphyrinogen III + 4 CO2 (R03197, EC 4.1.1.37). Catalysed by uroporphyrinogen decarboxylase: hmeg3_02480.
(8) Coproporphyrinogen III <=> Protoporphyrinogen IX. Coproporphyrinogen III + Oxygen <=> Protoporphyrinogen IX + 2 CO2 + 2 H2O (R03220, EC 1.3.3.3). Catalysed by coproporphyrinogen III oxidase: hmeg3_18820. Alternatively: Coproporphyrinogen III + 2 S-Adenosyl-L-methionine <=> Protoporphyrinogen IX + 2 CO2 + 2 L-Methionine + 2 5'-Deoxyadenosine (R06895, EC 1.3.98.3). Catalysed by oxygen-independent coproporphyrinogen III oxidase: hemN (hmeg3_12190).
(9) Protoporphyrinogen IX <=> Protoporphyrin. Protoporphyrinogen IX + 3 Acceptor <=> Protoporphyrin + 3 Reduced acceptor (R12605, EC 1.3.99.-). Catalysed by protoporphyrinogen IX oxidase: hmeg3_09310, hmeg3_20500.
(10) Protoporphyrin <=> Heme. Protoporphyrin + Fe2+ <=> Heme + 2 H+ (R00310, EC 4.98.1.1). Catalysed by protoporphyrin/coproporphyrin ferrochelatase: hmeg3_20395.

## Histidine biosynthesis, PRPP => histidine (module M00026, complete in this genome)
(1) 5-Phospho-alpha-D-ribose 1-diphosphate <=> 1-(5-Phospho-D-ribosyl)-ATP. 1-(5-Phospho-D-ribosyl)-ATP + Diphosphate <=> ATP + 5-Phospho-alpha-D-ribose 1-diphosphate (R01071, EC 2.4.2.17). Catalysed by ATP phosphoribosyltransferase: hmeg3_03475; ATP phosphoribosyltransferase regulatory subunit: hmeg3_08915.
(2) 1-(5-Phospho-D-ribosyl)-ATP <=> Phosphoribosyl-AMP. 1-(5-Phospho-D-ribosyl)-ATP + H2O <=> Phosphoribosyl-AMP + Diphosphate (R04035, EC 3.6.1.31). Catalysed by phosphoribosyl-ATP pyrophosphohydrolase: hmeg3_03520.
(3) Phosphoribosyl-AMP <=> 5-(5-Phospho-D-ribosylaminoformimino)-1-(5-phosphoribosyl)-imidazole-4-carboxamide. Phosphoribosyl-AMP + H2O <=> 5-(5-Phospho-D-ribosylaminoformimino)-1-(5-phosphoribosyl)-imidazole-4-carboxamide (R04037, EC 3.5.4.19). Catalysed by phosphoribosyl-AMP cyclohydrolase: hmeg3_03515.
(4) 5-(5-Phospho-D-ribosylaminoformimino)-1-(5-phosphoribosyl)-imidazole-4-carboxamide <=> N-(5'-Phospho-D-1'-ribulosylformimino)-5-amino-1-(5''-phospho-D-ribosyl)-4-imidazolecarboxamide (R04640, EC 5.3.1.16). Catalysed by phosphoribosylformimino-5-aminoimidazole carboxamide ribotide isomerase: hisA (hmeg3_03505).
(5) N-(5'-Phospho-D-1'-ribulosylformimino)-5-amino-1-(5''-phospho-D-ribosyl)-4-imidazolecarboxamide <=> D-erythro-1-(Imidazol-4-yl)glycerol 3-phosphate. N-(5'-Phospho-D-1'-ribulosylformimino)-5-amino-1-(5''-phospho-D-ribosyl)-4-imidazolecarboxamide + L-Glutamine <=> D-erythro-1-(Imidazol-4-yl)glycerol 3-phosphate + 1-(5'-Phosphoribosyl)-5-amino-4-imidazolecarboxamide + L-Glutamate (R04558, EC 4.3.2.10). Catalysed by imidazole glycerol-phosphate synthase subunit HisF: hmeg3_03510; imidazole glycerol-phosphate synthase subunit HisH: hisH (hmeg3_03500).
(6) D-erythro-1-(Imidazol-4-yl)glycerol 3-phosphate <=> 3-(Imidazol-4-yl)-2-oxopropyl phosphate. D-erythro-1-(Imidazol-4-yl)glycerol 3-phosphate <=> 3-(Imidazol-4-yl)-2-oxopropyl phosphate + H2O (R03457, EC 4.2.1.19). Catalysed by imidazoleglycerol-phosphate dehydratase: hmeg3_03495.
(7) 3-(Imidazol-4-yl)-2-oxopropyl phosphate <=> L-Histidinol phosphate. L-Histidinol phosphate + 2-Oxoglutarate <=> 3-(Imidazol-4-yl)-2-oxopropyl phosphate + L-Glutamate (R03243, EC 2.6.1.9). Catalysed by histidinol-phosphate aminotransferase: hmeg3_00500, hmeg3_03490, hmeg3_17985.
(8) L-Histidinol phosphate <=> L-Histidinol. L-Histidinol phosphate + H2O <=> L-Histidinol + Orthophosphate (R03013, EC 3.1.3.15). Catalysed by histidinol-phosphatase: hmeg3_09330; histidinol-phosphatase: hmeg3_20290.
(9) L-Histidinol <=> L-Histidinal. L-Histidinol + NAD+ <=> L-Histidinal + NADH + H+ (R03012, EC 1.1.1.23). Catalysed by histidinol dehydrogenase: hisD (hmeg3_03480).
(10) L-Histidinal <=> L-Histidine. L-Histidinal + H2O + NAD+ <=> L-Histidine + NADH + H+ (R01163, EC 1.1.1.23). Catalysed by histidinol dehydrogenase: hisD.

## Lysine biosynthesis, succinyl-DAP pathway, aspartate => lysine (module M00016, complete in this genome)
(1) L-Aspartate <=> 4-Phospho-L-aspartate. ATP + L-Aspartate <=> ADP + 4-Phospho-L-aspartate (R00480, EC 2.7.2.4). Catalysed by aspartate kinase: hmeg3_09750.
(2) 4-Phospho-L-aspartate <=> L-Aspartate 4-semialdehyde. L-Aspartate 4-semialdehyde + Orthophosphate + NADP+ <=> 4-Phospho-L-aspartate + NADPH + H+ (R02291, EC 1.2.1.11). Catalysed by aspartate-semialdehyde dehydrogenase: asd (hmeg3_17235).
(3) L-Aspartate 4-semialdehyde <=> (2S,4S)-4-Hydroxy-2,3,4,5-tetrahydrodipicolinate. L-Aspartate 4-semialdehyde + Pyruvate <=> (2S,4S)-4-Hydroxy-2,3,4,5-tetrahydrodipicolinate + H2O (R10147, EC 4.3.3.7). Catalysed by 4-hydroxy-tetrahydrodipicolinate synthase: hmeg3_08025, hmeg3_17135.
(4) (2S,4S)-4-Hydroxy-2,3,4,5-tetrahydrodipicolinate <=> 2,3,4,5-Tetrahydrodipicolinate. 2,3,4,5-Tetrahydrodipicolinate + NAD+ + H2O <=> (2S,4S)-4-Hydroxy-2,3,4,5-tetrahydrodipicolinate + NADH + H+ (R04198, EC 1.17.1.8). Catalysed by 4-hydroxy-tetrahydrodipicolinate reductase: hmeg3_20430. Alternatively: 2,3,4,5-Tetrahydrodipicolinate + NADP+ + H2O <=> (2S,4S)-4-Hydroxy-2,3,4,5-tetrahydrodipicolinate + NADPH + H+ (R04199, EC 1.17.1.8). Catalysed by 4-hydroxy-tetrahydrodipicolinate reductase: hmeg3_20430.
(5) 2,3,4,5-Tetrahydrodipicolinate <=> N-Succinyl-2-L-amino-6-oxoheptanedioate. Succinyl-CoA + 2,3,4,5-Tetrahydrodipicolinate + H2O <=> CoA + N-Succinyl-2-L-amino-6-oxoheptanedioate (R04365, EC 2.3.1.117). Catalysed by 2,3,4,5-tetrahydropyridine-2,6-dicarboxylate N-succinyltransferase: dapD (hmeg3_09860).
(6) N-Succinyl-2-L-amino-6-oxoheptanedioate <=> N-Succinyl-LL-2,6-diaminoheptanedioate. N-Succinyl-LL-2,6-diaminoheptanedioate + 2-Oxoglutarate <=> N-Succinyl-2-L-amino-6-oxoheptanedioate + L-Glutamate (R04475, EC 2.6.1.17). Catalysed by acetylornithine/N-succinyldiaminopimelate aminotransferase: hmeg3_17465; N-succinyldiaminopimelate aminotransferase: hmeg3_09865.
(7) N-Succinyl-LL-2,6-diaminoheptanedioate <=> LL-2,6-Diaminoheptanedioate. N-Succinyl-LL-2,6-diaminoheptanedioate + H2O <=> Succinate + LL-2,6-Diaminoheptanedioate (R02734, EC 3.5.1.18). Catalysed by succinyl-diaminopimelate desuccinylase: hmeg3_09850.
(8) LL-2,6-Diaminoheptanedioate <=> meso-2,6-Diaminoheptanedioate (R02735, EC 5.1.1.7). Catalysed by diaminopimelate epimerase: hmeg3_02860.
(9) meso-2,6-Diaminoheptanedioate <=> L-Lysine. meso-2,6-Diaminoheptanedioate <=> L-Lysine + CO2 (R00451, EC 4.1.1.20). Catalysed by diaminopimelate decarboxylase: lysA (hmeg3_22450).

## Cobalamin biosynthesis, cobyrinate a,c-diamide => cobalamin (module M00122, complete in this genome)
(1) Cob(II)yrinate a,c diamide <=> Adenosyl cobyrinate a,c diamide. 2 ATP + 2 Cob(II)yrinate a,c diamide + [Reduced NADPH---hemoprotein reductase] <=> 2 Triphosphate + 2 Adenosyl cobyrinate a,c diamide + [Oxidized NADPH---hemoprotein reductase] (R12184, EC 2.5.1.17). Catalysed by cob(I)alamin adenosyltransferase: hmeg3_04820; cob(I)alamin adenosyltransferase: cobO (hmeg3_12390).
(2) Adenosyl cobyrinate a,c diamide <=> Adenosyl cobyrinate hexaamide. Adenosyl cobyrinate a,c diamide + 4 L-Glutamine + 4 ATP + 4 H2O <=> Adenosyl cobyrinate hexaamide + 4 L-Glutamate + 4 Orthophosphate + 4 ADP (R05225, EC 6.3.5.10). Catalysed by adenosylcobyric acid synthase: hmeg3_12360.
(3) Adenosyl cobyrinate hexaamide <=> Adenosyl cobinamide. ATP + Adenosyl cobyrinate hexaamide + (R)-1-Aminopropan-2-ol <=> ADP + Orthophosphate + Adenosyl cobinamide (R07302, EC 6.3.1.10). Catalysed by cobalamin biosynthesis protein CobC: hmeg3_12365; adenosylcobinamide-phosphate synthase: hmeg3_12370, hmeg3_16015.
(4) Adenosyl cobinamide <=> Adenosyl cobinamide phosphate. Adenosyl cobinamide + ATP <=> Adenosyl cobinamide phosphate + ADP (R05221, EC 2.7.1.156). Catalysed by adenosylcobinamide kinase / adenosylcobinamide-phosphate guanylyltransferase: hmeg3_12375. Alternatively: Adenosyl cobinamide + GTP <=> Adenosyl cobinamide phosphate + GDP (R06558, EC 2.7.1.156). Catalysed by adenosylcobinamide kinase / adenosylcobinamide-phosphate guanylyltransferase: hmeg3_12375.
Alternative to steps 3-4: Adenosyl cobyrinate hexaamide <=> Adenosyl cobinamide phosphate. Adenosyl cobyrinate hexaamide + D-1-Aminopropan-2-ol O-phosphate + ATP <=> Adenosyl cobinamide phosphate + ADP + Orthophosphate (R06529, EC 6.3.1.10). Catalysed by cobalamin biosynthesis protein CobC: hmeg3_12365; adenosylcobinamide-phosphate synthase: hmeg3_12370, hmeg3_16015.
(5) Adenosyl cobinamide phosphate <=> Adenosine-GDP-cobinamide. Adenosyl cobinamide phosphate + GTP <=> Adenosine-GDP-cobinamide + Diphosphate (R05222, EC 2.7.7.62). Catalysed by adenosylcobinamide kinase / adenosylcobinamide-phosphate guanylyltransferase: hmeg3_12375.
(6) New starting compound: Dimethylbenzimidazole <=> N1-(5-Phospho-alpha-D-ribosyl)-5,6-dimethylbenzimidazole. Nicotinate D-ribonucleotide + Dimethylbenzimidazole <=> Nicotinate + N1-(5-Phospho-alpha-D-ribosyl)-5,6-dimethylbenzimidazole + H+ (R04148, EC 2.4.2.21). Catalysed by nicotinate-nucleotide--dimethylbenzimidazole phosphoribosyltransferase: cobT (hmeg3_16615).
(7) N1-(5-Phospho-alpha-D-ribosyl)-5,6-dimethylbenzimidazole <=> alpha-Ribazole. N1-(5-Phospho-alpha-D-ribosyl)-5,6-dimethylbenzimidazole + H2O <=> alpha-Ribazole + Orthophosphate (R04594, EC 3.1.3.73). Catalysed by alpha-ribazole phosphatase: hmeg3_16605.
(8) Adenosine-GDP-cobinamide + alpha-Ribazole <=> Cobamide coenzyme. Cobamide coenzyme + GMP <=> Adenosine-GDP-cobinamide + alpha-Ribazole (R05223, EC 2.7.8.26). Catalysed by adenosylcobinamide-GDP ribazoletransferase: hmeg3_16610.

## Riboflavin biosynthesis, plants and bacteria, GTP => riboflavin/FMN/FAD (module M00125, complete in this genome)
(1) GTP <=> 2,5-Diamino-6-(5-phospho-D-ribosylamino)pyrimidin-4(3H)-one. GTP + 4 H2O <=> Formate + 2,5-Diamino-6-(5-phospho-D-ribosylamino)pyrimidin-4(3H)-one + 2 Orthophosphate (R00425, EC 3.5.4.25). Catalysed by GTP cyclohydrolase II: ribA (hmeg3_23310); 3,4-dihydroxy 2-butanone 4-phosphate synthase / GTP cyclohydrolase II: ribB (hmeg3_05615).
(2) 2,5-Diamino-6-(5-phospho-D-ribosylamino)pyrimidin-4(3H)-one <=> 5-Amino-6-(5'-phosphoribosylamino)uracil. 2,5-Diamino-6-(5-phospho-D-ribosylamino)pyrimidin-4(3H)-one + H2O <=> 5-Amino-6-(5'-phosphoribosylamino)uracil + Ammonia (R03459, EC 3.5.4.26). Catalysed by diaminohydroxyphosphoribosylaminopyrimidine deaminase / 5-amino-6-(5-phosphoribosylamino)uracil reductase: ribD (hmeg3_05150).
(3) 5-Amino-6-(5'-phosphoribosylamino)uracil <=> 5-Amino-6-(5'-phospho-D-ribitylamino)uracil. 5-Amino-6-(5'-phospho-D-ribitylamino)uracil + NADP+ <=> 5-Amino-6-(5'-phosphoribosylamino)uracil + NADPH + H+ (R03458, EC 1.1.1.193). Catalysed by diaminohydroxyphosphoribosylaminopyrimidine deaminase / 5-amino-6-(5-phosphoribosylamino)uracil reductase: ribD.
(4) 5-Amino-6-(5'-phospho-D-ribitylamino)uracil <=> 5-Amino-6-(1-D-ribitylamino)uracil. 5-Amino-6-(5'-phospho-D-ribitylamino)uracil + H2O <=> 5-Amino-6-(1-D-ribitylamino)uracil + Orthophosphate (R07280, EC 3.1.3.104). Catalysed by FMN hydrolase / 5-amino-6-(5-phospho-D-ribitylamino)uracil phosphatase: hmeg3_20410.
(5) New starting compound: D-Ribulose 5-phosphate <=> L-3,4-Dihydroxybutan-2-one 4-phosphate. D-Ribulose 5-phosphate <=> L-3,4-Dihydroxybutan-2-one 4-phosphate + Formate (R07281, EC 4.1.99.12). Catalysed by 3,4-dihydroxy 2-butanone 4-phosphate synthase / GTP cyclohydrolase II: ribB.
(6) 5-Amino-6-(1-D-ribitylamino)uracil + L-3,4-Dihydroxybutan-2-one 4-phosphate <=> 6,7-Dimethyl-8-(D-ribityl)lumazine. 5-Amino-6-(1-D-ribitylamino)uracil + L-3,4-Dihydroxybutan-2-one 4-phosphate <=> 6,7-Dimethyl-8-(D-ribityl)lumazine + 2 H2O + Orthophosphate (R04457, EC 2.5.1.78). Catalysed by 6,7-dimethyl-8-ribityllumazine synthase: hmeg3_05620, hmeg3_16575.
(7) 6,7-Dimethyl-8-(D-ribityl)lumazine <=> Riboflavin. 2 6,7-Dimethyl-8-(D-ribityl)lumazine <=> Riboflavin + 5-Amino-6-(1-D-ribitylamino)uracil (R00066, EC 2.5.1.9). Catalysed by riboflavin synthase: hmeg3_05145.
(8) Riboflavin <=> FMN. ATP + Riboflavin <=> ADP + FMN (R00549, EC 2.7.1.26). Catalysed by riboflavin kinase / FMN adenylyltransferase: ribF (hmeg3_06670).
(9) FMN <=> FAD. ATP + FMN <=> Diphosphate + FAD (R00161, EC 2.7.7.2). Catalysed by riboflavin kinase / FMN adenylyltransferase: ribF.

## Gluconeogenesis, oxaloacetate => fructose-6P (module M00003, complete in this genome)
(1) Oxaloacetate <=> Phosphoenolpyruvate. GTP + Oxaloacetate <=> GDP + Phosphoenolpyruvate + CO2 (R00431, EC 4.1.1.32). Catalysed by phosphoenolpyruvate carboxykinase (GTP): hmeg3_02760. Alternatively: ITP + Oxaloacetate <=> IDP + Phosphoenolpyruvate + CO2 (R00726, EC 4.1.1.32). Catalysed by phosphoenolpyruvate carboxykinase (GTP): hmeg3_02760.
(2) Phosphoenolpyruvate <=> 2-Phospho-D-glycerate. 2-Phospho-D-glycerate <=> Phosphoenolpyruvate + H2O (R00658, EC 4.2.1.11). Catalysed by enolase 1/2/3: hmeg3_09275.
(3) 2-Phospho-D-glycerate <=> 3-Phospho-D-glycerate (R01518, EC 5.4.2.11). Catalysed by 2,3-bisphosphoglycerate-dependent phosphoglycerate mutase: gpmA (hmeg3_22580); 2,3-bisphosphoglycerate-dependent phosphoglycerate mutase: hmeg3_21660.
(4) 3-Phospho-D-glycerate <=> 3-Phospho-D-glyceroyl phosphate. ATP + 3-Phospho-D-glycerate <=> ADP + 3-Phospho-D-glyceroyl phosphate (R01512, EC 2.7.2.3). Catalysed by phosphoglycerate kinase: pgk (hmeg3_20085).
(5) 3-Phospho-D-glyceroyl phosphate <=> D-Glyceraldehyde 3-phosphate. D-Glyceraldehyde 3-phosphate + Orthophosphate + NAD+ <=> 3-Phospho-D-glyceroyl phosphate + NADH + H+ (R01061, EC 1.2.1.12). Catalysed by glyceraldehyde 3-phosphate dehydrogenase (phosphorylating): gap (hmeg3_06795).
(6) D-Glyceraldehyde 3-phosphate <=> Glycerone phosphate (R01015, EC 5.3.1.1). Catalysed by triosephosphate isomerase (TIM): hmeg3_13800.
(7) Glycerone phosphate + D-Glyceraldehyde 3-phosphate <=> D-Fructose 1,6-bisphosphate. D-Fructose 1,6-bisphosphate <=> Glycerone phosphate + D-Glyceraldehyde 3-phosphate (R01068, EC 4.1.2.13). Catalysed by fructose-bisphosphate aldolase, class II: hmeg3_20075.
(8) D-Fructose 1,6-bisphosphate <=> D-Fructose 6-phosphate. D-Fructose 1,6-bisphosphate + H2O <=> D-Fructose 6-phosphate + Orthophosphate (R00762, EC 3.1.3.11). Catalysed by fructose-1,6-bisphosphatase I: hmeg3_18770.

## Ubiquinone biosynthesis, prokaryotes, chorismate (+ polyprenyl-PP) => ubiquinol (module M00117, complete in this genome)
(1) Chorismate <=> 4-Hydroxybenzoate. 4-Hydroxybenzoate + Pyruvate <=> Chorismate (R01302, EC 4.1.3.40). Catalysed by chorismate lyase: hmeg3_21725.
(2) 4-Hydroxybenzoate + all-trans-Polyprenyl diphosphate <=> 4-Hydroxy-3-polyprenylbenzoate. all-trans-Polyprenyl diphosphate + 4-Hydroxybenzoate <=> 4-Hydroxy-3-polyprenylbenzoate + Diphosphate (R05000, EC 2.5.1.39). Catalysed by 4-hydroxybenzoate polyprenyltransferase: hmeg3_04945.
(3) 4-Hydroxy-3-polyprenylbenzoate <=> 2-Polyprenylphenol. 2-Polyprenylphenol + CO2 <=> 4-Hydroxy-3-polyprenylbenzoate (R04985, EC 4.1.1.98). Catalysed by 4-hydroxy-3-polyprenylbenzoate decarboxylase: hmeg3_05640; flavin prenyltransferase: hmeg3_04010.
(4) 2-Polyprenylphenol <=> 2-Polyprenyl-6-hydroxyphenol. 2-Polyprenylphenol + NADPH + H+ + Oxygen <=> 2-Polyprenyl-6-hydroxyphenol + NADP+ + H2O (R08768, EC 1.14.13.240). Catalysed by 2-polyprenylphenol 6-hydroxylase: hmeg3_03140.
(5) 2-Polyprenyl-6-hydroxyphenol <=> 2-Polyprenyl-6-methoxyphenol. 2-Polyprenyl-6-hydroxyphenol + S-Adenosyl-L-methionine <=> 2-Polyprenyl-6-methoxyphenol + S-Adenosyl-L-homocysteine (R08769, EC 2.1.1.222). Catalysed by 2-polyprenyl-6-hydroxyphenyl methylase / 3-demethylubiquinone-9 3-methyltransferase: hmeg3_18015.
(6) 2-Polyprenyl-6-methoxyphenol <=> 2-Methoxy-6-all-trans-polyprenyl-1,4-benzoquinol. 2-Polyprenyl-6-methoxyphenol + Oxygen <=> 2-Methoxy-6-all-trans-polyprenyl-1,4-benzoquinol + H2O (R12658, EC 1.14.13.-). Catalysed by 2-octaprenyl-6-methoxyphenol hydroxylase: hmeg3_19930.
(7) 2-Methoxy-6-all-trans-polyprenyl-1,4-benzoquinol <=> 5-Methoxy-2-methyl-3-(all-trans-polyprenyl)benzene-1,4-diol. S-Adenosyl-L-methionine + 2-Methoxy-6-all-trans-polyprenyl-1,4-benzoquinol <=> S-Adenosyl-L-homocysteine + 5-Methoxy-2-methyl-3-(all-trans-polyprenyl)benzene-1,4-diol (R09737, EC 2.1.1.201). Catalysed by demethylmenaquinone methyltransferase / 2-methoxy-6-polyprenyl-1,4-benzoquinol methylase: hmeg3_04395.
(8) 5-Methoxy-2-methyl-3-(all-trans-polyprenyl)benzene-1,4-diol <=> 3-Demethylubiquinol. 5-Methoxy-2-methyl-3-(all-trans-polyprenyl)benzene-1,4-diol + Reduced acceptor + Oxygen <=> 3-Demethylubiquinol + Acceptor + H2O (R12067, EC 1.14.99.60). Catalysed by 3-demethoxyubiquinol 3-hydroxylase: hmeg3_04700.
(9) 3-Demethylubiquinol <=> Ubiquinol. S-Adenosyl-L-methionine + 3-Demethylubiquinol <=> S-Adenosyl-L-homocysteine + Ubiquinol (R12657, EC 2.1.1.64). Catalysed by 2-polyprenyl-6-hydroxyphenyl methylase / 3-demethylubiquinone-9 3-methyltransferase: hmeg3_18015.

## Deoxyribonucleotide biosynthesis, ADP/GDP/CDP/UDP => dATP/dGTP/dCTP/dUTP (module M00053, complete in this genome)
(1) ADP <=> dADP. dADP + Thioredoxin disulfide + H2O <=> Thioredoxin + ADP (R02017, EC 1.17.4.1). Catalysed by ribonucleoside-diphosphate reductase alpha chain: hmeg3_21800; ribonucleoside-diphosphate reductase beta chain: hmeg3_21795.
(2) dADP <=> dATP. ATP + dADP <=> ADP + dATP (R01137, EC 2.7.4.6). Catalysed by nucleoside-diphosphate kinase: hmeg3_08850.
(3) New starting compound: GDP <=> dGDP. dGDP + Thioredoxin disulfide + H2O <=> GDP + Thioredoxin (R02019, EC 1.17.4.1). Catalysed by ribonucleoside-diphosphate reductase alpha chain: hmeg3_21800; ribonucleoside-diphosphate reductase beta chain: hmeg3_21795.
(4) dGDP <=> dGTP. ATP + dGDP <=> ADP + dGTP (R01857, EC 2.7.4.6). Catalysed by nucleoside-diphosphate kinase: hmeg3_08850.
(5) New starting compound: CDP <=> dCDP. dCDP + Thioredoxin disulfide + H2O <=> Thioredoxin + CDP (R02024, EC 1.17.4.1). Catalysed by ribonucleoside-diphosphate reductase alpha chain: hmeg3_21800; ribonucleoside-diphosphate reductase beta chain: hmeg3_21795.
(6) dCDP <=> dCTP. ATP + dCDP <=> ADP + dCTP (R02326, EC 2.7.4.6). Catalysed by nucleoside-diphosphate kinase: hmeg3_08850.
(7) New starting compound: UDP <=> dUDP. dUDP + Thioredoxin disulfide + H2O <=> Thioredoxin + UDP (R02018, EC 1.17.4.1). Catalysed by ribonucleoside-diphosphate reductase alpha chain: hmeg3_21800; ribonucleoside-diphosphate reductase beta chain: hmeg3_21795.
(8) dUDP <=> dUTP. ATP + dUDP <=> ADP + dUTP (R02331, EC 2.7.4.6). Catalysed by nucleoside-diphosphate kinase: hmeg3_08850.

## PreQ1 biosynthesis, GTP => 7-Aminomethyl-7-deazaguanine (module M00988, complete in this genome)
(1) GTP <=> Formamidopyrimidine nucleoside triphosphate. Reaction R00428 (hmeg3_00205), as in step 1 of module M00126.
(2) Formamidopyrimidine nucleoside triphosphate <=> 2,5-Diaminopyrimidine nucleoside triphosphate. Reaction R05046 (hmeg3_00205), as in step 2 of module M00126.
(3) 2,5-Diaminopyrimidine nucleoside triphosphate <=> 2,5-Diamino-6-(5'-triphosphoryl-3',4'-trihydroxy-2'-oxopentyl)-amino-4-oxopyrimidine. Reaction R05048 (hmeg3_00205), as in step 3 of module M00126.
(4) 2,5-Diamino-6-(5'-triphosphoryl-3',4'-trihydroxy-2'-oxopentyl)-amino-4-oxopyrimidine <=> 7,8-Dihydroneopterin 3'-triphosphate. Reaction R04639 (hmeg3_00205), as in step 4 of module M00126.
(5) 7,8-Dihydroneopterin 3'-triphosphate <=> 6-Carboxy-5,6,7,8-tetrahydropterin. 7,8-Dihydroneopterin 3'-triphosphate + H2O <=> 6-Carboxy-5,6,7,8-tetrahydropterin + Acetaldehyde + Triphosphate (R09959, EC 4.1.2.50). Catalysed by 6-pyruvoyltetrahydropterin/6-carboxytetrahydropterin synthase: queD (hmeg3_10120).
(6) 6-Carboxy-5,6,7,8-tetrahydropterin <=> 7-Carboxy-7-carbaguanine. 6-Carboxy-5,6,7,8-tetrahydropterin <=> 7-Carboxy-7-carbaguanine + Ammonia (R10002, EC 4.3.99.3). Catalysed by 7-carboxy-7-deazaguanine synthase: queE (hmeg3_10115).
(7) 7-Carboxy-7-carbaguanine <=> 7-Cyano-7-carbaguanine. 2 ATP + Ammonia + 7-Carboxy-7-carbaguanine <=> 2 AMP + 2 Diphosphate + 7-Cyano-7-carbaguanine (R09978, EC 6.3.4.20). Catalysed by 7-cyano-7-deazaguanine synthase: queC (hmeg3_03210).
(8) 7-Cyano-7-carbaguanine <=> 7-Aminomethyl-7-carbaguanine. 7-Aminomethyl-7-carbaguanine + 2 NADP+ <=> 7-Cyano-7-carbaguanine + 2 NADPH + 2 H+ (R07605, EC 1.7.1.13). Catalysed by 7-cyano-7-deazaguanine reductase: hmeg3_04355.

## Methylcitrate cycle (module M00982, complete in this genome)
(1) Oxaloacetate + Propanoyl-CoA <=> 2-Methylcitrate. 2-Methylcitrate + CoA <=> Propanoyl-CoA + Oxaloacetate + H2O (R00931, EC 2.3.3.5). Catalysed by 2-methylcitrate synthase: hmeg3_15435.
(2) 2-Methylcitrate <=> 2-Methyl-trans-aconitate. 2-Methylcitrate <=> 2-Methyl-trans-aconitate + H2O (R11263, EC 4.2.1.117). Catalysed by 2-methylcitrate dehydratase (2-methyl-trans-aconitate forming): acnD (hmeg3_15430).
(3) 2-Methyl-trans-aconitate <=> (Z)-But-2-ene-1,2,3-tricarboxylate (R11264, EC 5.3.3.-). Catalysed by 2-methylaconitate isomerase: prpF (hmeg3_15425).
(4) (Z)-But-2-ene-1,2,3-tricarboxylate <=> (2S,3R)-3-Hydroxybutane-1,2,3-tricarboxylate. (2S,3R)-3-Hydroxybutane-1,2,3-tricarboxylate <=> (Z)-But-2-ene-1,2,3-tricarboxylate + H2O (R04425, EC 4.2.1.99). Catalysed by aconitate hydratase A / 2-methylisocitrate dehydratase: acnA.
(5) (2S,3R)-3-Hydroxybutane-1,2,3-tricarboxylate <=> Succinate. (2S,3R)-3-Hydroxybutane-1,2,3-tricarboxylate <=> Pyruvate + Succinate (R00409, EC 4.1.3.30). Catalysed by isocitrate/methylisocitrate lyase: hmeg3_13350; methylisocitrate lyase: hmeg3_15440.
(6) Succinate <=> Fumarate. Reaction R02164 (hmeg3_08760, sdhB, sdhC, sdhD), as in step 8 of module M00009.
(7) Fumarate <=> (S)-Malate. Reaction R01082 (hmeg3_15895, fumC), as in step 9 of module M00009.
(8) (S)-Malate <=> Oxaloacetate. Reaction R00342 (hmeg3_08740), as in step 10 of module M00009.

## Shikimate pathway, phosphoenolpyruvate + erythrose-4P => chorismate (module M00022, complete in this genome)
(1) Phosphoenolpyruvate + D-Erythrose 4-phosphate <=> 2-Dehydro-3-deoxy-D-arabino-heptonate 7-phosphate. Phosphoenolpyruvate + D-Erythrose 4-phosphate + H2O <=> 2-Dehydro-3-deoxy-D-arabino-heptonate 7-phosphate + Orthophosphate (R01826, EC 2.5.1.54). Catalysed by 3-deoxy-7-phosphoheptulonate synthase: hmeg3_06830.
(2) 2-Dehydro-3-deoxy-D-arabino-heptonate 7-phosphate <=> 3-Dehydroquinate. 2-Dehydro-3-deoxy-D-arabino-heptonate 7-phosphate <=> 3-Dehydroquinate + Orthophosphate (R03083, EC 4.2.3.4). Catalysed by shikimate kinase / 3-dehydroquinate synthase: hmeg3_03175.
(3) 3-Dehydroquinate <=> 3-Dehydroshikimate. 3-Dehydroquinate <=> 3-Dehydroshikimate + H2O (R03084, EC 4.2.1.10). Catalysed by 3-dehydroquinate dehydratase II: hmeg3_01560, aroQ (hmeg3_21750).
(4) 3-Dehydroshikimate <=> Shikimate. Shikimate + NADP+ <=> 3-Dehydroshikimate + NADPH + H+ (R02413, EC 1.1.1.25). Catalysed by shikimate dehydrogenase: hmeg3_21710.
(5) Shikimate <=> Shikimate 3-phosphate. ATP + Shikimate <=> ADP + Shikimate 3-phosphate (R02412, EC 2.7.1.71). Catalysed by shikimate kinase / 3-dehydroquinate synthase: hmeg3_03175.
(6) Shikimate 3-phosphate <=> 5-O-(1-Carboxyvinyl)-3-phosphoshikimate. Phosphoenolpyruvate + Shikimate 3-phosphate <=> Orthophosphate + 5-O-(1-Carboxyvinyl)-3-phosphoshikimate (R03460, EC 2.5.1.19). Catalysed by 3-phosphoshikimate 1-carboxyvinyltransferase: aroA (hmeg3_17975).
(7) 5-O-(1-Carboxyvinyl)-3-phosphoshikimate <=> Chorismate. 5-O-(1-Carboxyvinyl)-3-phosphoshikimate <=> Chorismate + Orthophosphate (R01714, EC 4.2.3.5). Catalysed by chorismate synthase: hmeg3_17270.

## NAD biosynthesis, aspartate => quinolinate => NAD (module M00115, complete in this genome)
(1) L-Aspartate <=> Iminoaspartate. L-Aspartate + Oxygen <=> Iminoaspartate + Hydrogen peroxide (R00481, EC 1.4.3.16). Catalysed by L-aspartate oxidase: hmeg3_10175. Alternatively: L-Aspartate + NAD+ <=> Iminoaspartate + NADH + H+ (R07410, EC 1.4.1.21). Catalysed by aspartate dehydrogenase: hmeg3_00135. Alternatively: L-Aspartate + NADP+ <=> Iminoaspartate + NADPH + H+ (R07407, EC 1.4.1.21). Catalysed by aspartate dehydrogenase: hmeg3_00135.
(2) Iminoaspartate <=> Quinolinate. Quinolinate + 2 H2O + Orthophosphate <=> Iminoaspartate + Glycerone phosphate (R04292, EC 2.5.1.72). Catalysed by quinolinate synthase: hmeg3_10145.
(3) Quinolinate <=> Nicotinate D-ribonucleotide. Nicotinate D-ribonucleotide + Diphosphate + CO2 <=> Quinolinate + 5-Phospho-alpha-D-ribose 1-diphosphate (R03348, EC 2.4.2.19). Catalysed by nicotinate-nucleotide pyrophosphorylase (carboxylating): hmeg3_10150.
(4) Nicotinate D-ribonucleotide <=> Deamino-NAD+. ATP + Nicotinate D-ribonucleotide <=> Diphosphate + Deamino-NAD+ (R03005, EC 2.7.7.18). Catalysed by nicotinate-nucleotide adenylyltransferase: hmeg3_18825.
(5) Deamino-NAD+ <=> NAD+. ATP + Deamino-NAD+ + L-Glutamine + H2O <=> AMP + Diphosphate + NAD+ + L-Glutamate (R00257, EC 6.3.5.1). Catalysed by NAD+ synthase (glutamine-hydrolysing): hmeg3_16875.

## UDP-MurNAc biosynthesis, Fru-6P => UDP-MurNAc (module M00995, complete in this genome)
(1) D-Fructose 6-phosphate <=> D-Glucosamine 6-phosphate. L-Glutamine + D-Fructose 6-phosphate <=> L-Glutamate + D-Glucosamine 6-phosphate (R00768, EC 2.6.1.16). Catalysed by glutamine---fructose-6-phosphate transaminase (isomerizing): glmS (hmeg3_01890), hmeg3_11010.
(2) D-Glucosamine 6-phosphate <=> alpha-D-Glucosamine 1-phosphate. alpha-D-Glucosamine 1-phosphate <=> D-Glucosamine 6-phosphate (R02060, EC 5.4.2.10). Catalysed by phosphoglucosamine mutase: hmeg3_06555.
(3) alpha-D-Glucosamine 1-phosphate <=> N-Acetyl-alpha-D-glucosamine 1-phosphate. Acetyl-CoA + alpha-D-Glucosamine 1-phosphate <=> CoA + N-Acetyl-alpha-D-glucosamine 1-phosphate (R05332, EC 2.3.1.157). Catalysed by bifunctional UDP-N-acetylglucosamine pyrophosphorylase / glucosamine-1-phosphate N-acetyltransferase: glmU (hmeg3_01900).
(4) N-Acetyl-alpha-D-glucosamine 1-phosphate <=> UDP-N-acetyl-alpha-D-glucosamine. UTP + N-Acetyl-alpha-D-glucosamine 1-phosphate <=> Diphosphate + UDP-N-acetyl-alpha-D-glucosamine (R00416, EC 2.7.7.23). Catalysed by bifunctional UDP-N-acetylglucosamine pyrophosphorylase / glucosamine-1-phosphate N-acetyltransferase: glmU.
(5) UDP-N-acetyl-alpha-D-glucosamine <=> UDP-N-acetyl-3-(1-carboxyvinyl)-D-glucosamine. Phosphoenolpyruvate + UDP-N-acetyl-alpha-D-glucosamine <=> UDP-N-acetyl-3-(1-carboxyvinyl)-D-glucosamine + Orthophosphate (R00660, EC 2.5.1.7). Catalysed by UDP-N-acetylglucosamine 1-carboxyvinyltransferase: murA (hmeg3_03470).
(6) UDP-N-acetyl-3-(1-carboxyvinyl)-D-glucosamine <=> UDP-N-acetylmuramate. UDP-N-acetylmuramate + NAD+ <=> UDP-N-acetyl-3-(1-carboxyvinyl)-D-glucosamine + NADH + H+ (R03191, EC 1.3.1.98). Catalysed by UDP-N-acetylmuramate dehydrogenase: hmeg3_06855. Alternatively: UDP-N-acetylmuramate + NADP+ <=> UDP-N-acetyl-3-(1-carboxyvinyl)-D-glucosamine + NADPH + H+ (R03192, EC 1.3.1.98). Catalysed by UDP-N-acetylmuramate dehydrogenase: hmeg3_06855.

## Tryptophan biosynthesis, chorismate => tryptophan (module M00023, complete in this genome)
(1) Chorismate <=> Anthranilate. Chorismate + Ammonia <=> Anthranilate + Pyruvate + H2O (R00985, EC 4.1.3.27). Catalysed by anthranilate synthase component I: hmeg3_04450; anthranilate synthase component II: hmeg3_04445. Alternatively: Chorismate + L-Glutamine <=> Anthranilate + Pyruvate + L-Glutamate (R00986, EC 4.1.3.27). Catalysed by anthranilate synthase component I: hmeg3_04450; anthranilate synthase component II: hmeg3_04445.
(2) Anthranilate <=> N-(5-Phospho-D-ribosyl)anthranilate. N-(5-Phospho-D-ribosyl)anthranilate + Diphosphate <=> Anthranilate + 5-Phospho-alpha-D-ribose 1-diphosphate (R01073, EC 2.4.2.18). Catalysed by anthranilate phosphoribosyltransferase: trpD (hmeg3_04440).
(3) N-(5-Phospho-D-ribosyl)anthranilate <=> 1-(2-Carboxyphenylamino)-1-deoxy-D-ribulose 5-phosphate (R03509, EC 5.3.1.24). Catalysed by phosphoribosylanthranilate isomerase: hmeg3_17220.
(4) 1-(2-Carboxyphenylamino)-1-deoxy-D-ribulose 5-phosphate <=> Indoleglycerol phosphate. 1-(2-Carboxyphenylamino)-1-deoxy-D-ribulose 5-phosphate <=> Indoleglycerol phosphate + CO2 + H2O (R03508, EC 4.1.1.48). Catalysed by indole-3-glycerol phosphate synthase: hmeg3_04430.
(5) Indoleglycerol phosphate <=> L-Tryptophan. L-Serine + Indoleglycerol phosphate <=> L-Tryptophan + D-Glyceraldehyde 3-phosphate + H2O (R02722, EC 4.2.1.20). Catalysed by tryptophan synthase alpha chain: hmeg3_17210; tryptophan synthase beta chain: trpB (hmeg3_17215).

## Ornithine biosynthesis, glutamate => ornithine (module M00028, complete in this genome)
(1) L-Glutamate <=> N-Acetyl-L-glutamate. Acetyl-CoA + L-Glutamate <=> CoA + N-Acetyl-L-glutamate (R00259, EC 2.3.1.1). Catalysed by glutamate N-acetyltransferase / amino-acid N-acetyltransferase: hmeg3_21945; amino-acid N-acetyltransferase: hmeg3_17775.
(2) N-Acetyl-L-glutamate <=> N-Acetyl-L-glutamate 5-phosphate. ATP + N-Acetyl-L-glutamate <=> ADP + N-Acetyl-L-glutamate 5-phosphate (R02649, EC 2.7.2.8). Catalysed by acetylglutamate kinase: argB (hmeg3_02820).
(3) N-Acetyl-L-glutamate 5-phosphate <=> N-Acetyl-L-glutamate 5-semialdehyde. N-Acetyl-L-glutamate 5-semialdehyde + Orthophosphate + NADP+ <=> N-Acetyl-L-glutamate 5-phosphate + NADPH + H+ (R03443, EC 1.2.1.38). Catalysed by N-acetyl-gamma-glutamyl-phosphate reductase: hmeg3_04720, argC (hmeg3_12725).
(4) N-Acetyl-L-glutamate 5-semialdehyde <=> N-Acetylornithine. N-Acetylornithine + 2-Oxoglutarate <=> N-Acetyl-L-glutamate 5-semialdehyde + L-Glutamate (R02283, EC 2.6.1.11). Catalysed by acetylornithine/N-succinyldiaminopimelate aminotransferase: hmeg3_17465.
(5) N-Acetylornithine <=> L-Ornithine. N-Acetylornithine + H2O <=> Acetate + L-Ornithine (R00669, EC 3.5.1.16). Catalysed by acetylornithine deacetylase: argE (hmeg3_01860), argE (hmeg3_09245). Alternatively: N-Acetylornithine + L-Glutamate <=> L-Ornithine + N-Acetyl-L-glutamate (R02282, EC 2.3.1.35). Catalysed by glutamate N-acetyltransferase / amino-acid N-acetyltransferase: hmeg3_21945.

## Glyoxylate cycle (module M00012, complete in this genome)
(1) Acetyl-CoA + Oxaloacetate <=> Citrate. Reaction R00351 (gltA, hmeg3_14700, hmeg3_15435), as in step 1 of module M00009.
(2) Citrate <=> cis-Aconitate. Reaction R01325 (acnA), as in step 2 of module M00009.
(3) cis-Aconitate <=> Isocitrate. Reaction R01900 (acnA), as in step 2 of module M00009.
(4) Isocitrate <=> Glyoxylate. Isocitrate <=> Succinate + Glyoxylate (R00479, EC 4.1.3.1). Catalysed by isocitrate/methylisocitrate lyase: hmeg3_13350.
(5) Acetyl-CoA + Glyoxylate <=> (S)-Malate. (S)-Malate + CoA <=> Acetyl-CoA + H2O + Glyoxylate (R00472, EC 2.3.3.9). Catalysed by malate synthase: hmeg3_08490.
(6) (S)-Malate <=> Oxaloacetate. Reaction R00342 (hmeg3_08740), as in step 10 of module M00009.

## Threonine biosynthesis, aspartate => homoserine => threonine (module M00018, complete in this genome)
(1) L-Aspartate <=> 4-Phospho-L-aspartate. Reaction R00480 (hmeg3_09750), as in step 1 of module M00016.
(2) 4-Phospho-L-aspartate <=> L-Aspartate 4-semialdehyde. Reaction R02291 (asd), as in step 2 of module M00016.
(3) L-Aspartate 4-semialdehyde <=> L-Homoserine. L-Homoserine + NAD+ <=> L-Aspartate 4-semialdehyde + NADH + H+ (R01773, EC 1.1.1.3). Catalysed by homoserine dehydrogenase: hmeg3_08470. Alternatively: L-Homoserine + NADP+ <=> L-Aspartate 4-semialdehyde + NADPH + H+ (R01775, EC 1.1.1.3). Catalysed by homoserine dehydrogenase: hmeg3_08470.
